A KEGG organism pathway
Organism: Streptomyces griseoviridis (Prokaryotes > Bacteria > Actinomycetota > Streptomyces) (part 1 of 3)
Derived from the reference map by orthology, which does not show that the pathway is active here.

Reaction sequence 1:
1) beta-D-Glucose 6-phosphate <=> D-Glucono-1,5-lactone 6-phosphate. beta-D-Glucose 6-phosphate + NADP+ <=> D-Glucono-1,5-lactone 6-phosphate + NADPH + H+ (R02736, EC 1.1.1.363, 1.1.1.49). Catalysed by glucose-6-phosphate 1-dehydrogenase: ELQ87_05880, ELQ87_29825. Alternatively: beta-D-Glucose 6-phosphate + NAD+ <=> D-Glucono-1,5-lactone 6-phosphate + NADH + H+ (R10907, EC 1.1.1.363). Catalysed by glucose-6-phosphate 1-dehydrogenase: ELQ87_05880, ELQ87_29825.
2) D-Glucono-1,5-lactone 6-phosphate <=> 6-Phospho-D-gluconate. D-Glucono-1,5-lactone 6-phosphate + H2O <=> 6-Phospho-D-gluconate (R02035, EC 3.1.1.31). Catalysed by 6-phosphogluconolactonase: pgl (ELQ87_29815); 6-phosphogluconolactonase: ELQ87_03180.
3) 6-Phospho-D-gluconate <=> D-Ribulose 5-phosphate. 6-Phospho-D-gluconate + NADP+ <=> D-Ribulose 5-phosphate + CO2 + NADPH + H+ (R01528, EC 1.1.1.44). Catalysed by 6-phosphogluconate dehydrogenase: gndA (ELQ87_04460), gnd (ELQ87_05895), gnd (ELQ87_19250). Alternatively: 6-Phospho-D-gluconate + NAD+ <=> D-Ribulose 5-phosphate + CO2 + NADH + H+ (R10221, EC 1.1.1.343). Catalysed by 6-phosphogluconate dehydrogenase: gndA, gnd.
4) D-Ribulose 5-phosphate <=> D-Xylulose 5-phosphate (R01529, EC 5.1.3.1). Catalysed by ribulose-phosphate 3-epimerase: rpe (ELQ87_32460).
5) From the product of step 3: D-Ribulose 5-phosphate <=> D-Ribose 5-phosphate. D-Ribose 5-phosphate <=> D-Ribulose 5-phosphate (R01056, EC 5.3.1.6). Catalysed by ribose 5-phosphate isomerase B: ELQ87_26200, ELQ87_35820.
6) D-Ribose 5-phosphate + D-Xylulose 5-phosphate <=> Sedoheptulose 7-phosphate + D-Glyceraldehyde 3-phosphate. Sedoheptulose 7-phosphate + D-Glyceraldehyde 3-phosphate <=> D-Ribose 5-phosphate + D-Xylulose 5-phosphate (R01641, EC 2.2.1.1). Catalysed by transketolase: ELQ87_00350, ELQ87_01135, ELQ87_29835.
7) Sedoheptulose 7-phosphate + D-Glyceraldehyde 3-phosphate <=> D-Erythrose 4-phosphate + D-Fructose 6-phosphate (R08575, EC 2.2.1.2). Catalysed by transaldolase: tal (ELQ87_29830).
8) D-Erythrose 4-phosphate + D-Xylulose 5-phosphate <=> D-Fructose 6-phosphate + D-Glyceraldehyde 3-phosphate. D-Fructose 6-phosphate + D-Glyceraldehyde 3-phosphate <=> D-Erythrose 4-phosphate + D-Xylulose 5-phosphate (R01067, EC 2.2.1.1). Catalysed by transketolase: ELQ87_00350, ELQ87_01135, ELQ87_29835.
9) D-Fructose 6-phosphate <=> alpha-D-Glucose 6-phosphate. alpha-D-Glucose 6-phosphate <=> D-Fructose 6-phosphate (R13199, EC 5.3.1.9). Catalysed by glucose-6-phosphate isomerase: ELQ87_05890, ELQ87_29810.
10) alpha-D-Glucose 6-phosphate <=> beta-D-Glucose 6-phosphate (R02739, EC 5.3.1.9). Catalysed by glucose-6-phosphate isomerase: ELQ87_05890, ELQ87_29810.

Reaction sequence 2:
1) L-Aspartate <=> 4-Phospho-L-aspartate. ATP + L-Aspartate <=> ADP + 4-Phospho-L-aspartate (R00480, EC 2.7.2.4). Catalysed by aspartate kinase: ELQ87_17985.
2) 4-Phospho-L-aspartate <=> L-Aspartate 4-semialdehyde. L-Aspartate 4-semialdehyde + Orthophosphate + NADP+ <=> 4-Phospho-L-aspartate + NADPH + H+ (R02291, EC 1.2.1.11). Catalysed by aspartate-semialdehyde dehydrogenase: ELQ87_17980, ELQ87_26045.
3) L-Aspartate 4-semialdehyde <=> L-2,4-Diaminobutanoate. L-Glutamate + L-Aspartate 4-semialdehyde <=> 2-Oxoglutarate + L-2,4-Diaminobutanoate (R06977, EC 2.6.1.76). Catalysed by diaminobutyrate-2-oxoglutarate transaminase: ectB (ELQ87_00240), ectB (ELQ87_30220).
4) L-2,4-Diaminobutanoate <=> N(gamma)-Acetyldiaminobutyrate. L-2,4-Diaminobutanoate + Acetyl-CoA <=> N(gamma)-Acetyldiaminobutyrate + CoA (R06978, EC 2.3.1.178). Catalysed by L-2,4-diaminobutyric acid acetyltransferase: ectA (ELQ87_00235), ectA (ELQ87_30225).
5) N(gamma)-Acetyldiaminobutyrate <=> Ectoine. N(gamma)-Acetyldiaminobutyrate <=> H2O + Ectoine (R06979, EC 4.2.1.108). Catalysed by L-ectoine synthase: ELQ87_00215, ELQ87_30215.

Reaction sequence 3 (genes listed for only part of it):
1) Oxaloacetate + Propanoyl-CoA <=> 2-Methylcitrate. 2-Methylcitrate + CoA <=> Propanoyl-CoA + Oxaloacetate + H2O (R00931, EC 2.3.3.5). Catalysed by 2-methylcitrate synthase: ELQ87_02230.
2) 2-Methylcitrate <=> 2-Methyl-trans-aconitate. Reaction R11263. No gene is listed for this step.
3) 2-Methyl-trans-aconitate <=> (Z)-But-2-ene-1,2,3-tricarboxylate. Reaction R11264. No gene is listed for this step.
  Alternative to steps 2-3: 2-Methylcitrate <=> (Z)-But-2-ene-1,2,3-tricarboxylate. 2-Methylcitrate <=> (Z)-But-2-ene-1,2,3-tricarboxylate + H2O (R04424, EC 4.2.1.79). Catalysed by 2-methylcitrate dehydratase: ELQ87_02240.
4) (Z)-But-2-ene-1,2,3-tricarboxylate <=> (2S,3R)-3-Hydroxybutane-1,2,3-tricarboxylate. (2S,3R)-3-Hydroxybutane-1,2,3-tricarboxylate <=> (Z)-But-2-ene-1,2,3-tricarboxylate + H2O (R04425, EC 4.2.1.99). Catalysed by aconitate hydratase A / 2-methylisocitrate dehydratase: acnA (ELQ87_09230).
5) (2S,3R)-3-Hydroxybutane-1,2,3-tricarboxylate <=> Succinate. (2S,3R)-3-Hydroxybutane-1,2,3-tricarboxylate <=> Pyruvate + Succinate (R00409, EC 4.1.3.30). Catalysed by isocitrate/methylisocitrate lyase: aceA (ELQ87_02195); methylisocitrate lyase: prpB (ELQ87_02235).
6) Succinate <=> Fumarate. Quinone + Succinate <=> Hydroquinone + Fumarate (R02164, EC 1.3.5.1). Catalysed by succinate dehydrogenase flavoprotein subunit: ELQ87_04205, ELQ87_13920, ELQ87_15110; succinate dehydrogenase iron-sulfur subunit: ELQ87_04200, ELQ87_13925, ELQ87_15115; succinate dehydrogenase cytochrome b subunit: ELQ87_04210, sdhC (ELQ87_15100); succinate dehydrogenase membrane anchor subunit: ELQ87_15105.
7) Fumarate <=> (S)-Malate. (S)-Malate <=> Fumarate + H2O (R01082, EC 4.2.1.2). Catalysed by fumarate hydratase, class I: ELQ87_14110; fumarate hydratase, class II: ELQ87_14115.
8) (S)-Malate <=> Oxaloacetate. (S)-Malate + NAD+ <=> Oxaloacetate + NADH + H+ (R00342, EC 1.1.1.37). Catalysed by malate dehydrogenase: ELQ87_15340.

Reaction sequence 4:
1) Sulfate <=> Adenylyl sulfate. ATP + Sulfate <=> Diphosphate + Adenylyl sulfate (R00529, EC 2.7.7.4). Catalysed by sulfate adenylyltransferase subunit 1: ELQ87_08620, ELQ87_09980; sulfate adenylyltransferase subunit 2: cysD (ELQ87_08615), cysD (ELQ87_09975).
2) Adenylyl sulfate <=> 3'-Phosphoadenylyl sulfate. ATP + Adenylyl sulfate <=> ADP + 3'-Phosphoadenylyl sulfate (R00509, EC 2.7.1.25). Catalysed by adenylylsulfate kinase: cysC (ELQ87_08610), cysC (ELQ87_09970).
3) 3'-Phosphoadenylyl sulfate <=> Sulfite. Thioredoxin + 3'-Phosphoadenylyl sulfate <=> Thioredoxin disulfide + Sulfite + Adenosine 3',5'-bisphosphate (R02021, EC 1.8.4.8). Catalysed by phosphoadenosine phosphosulfate reductase: ELQ87_08605.
4) Sulfite <=> Hydrogen sulfide. Hydrogen sulfide + 6 Oxidized ferredoxin + 3 H2O <=> Sulfite + 6 Reduced ferredoxin + 6 H+ (R00859, EC 1.8.7.1). Catalysed by sulfite reductase (ferredoxin): ELQ87_08595.

Reaction sequence 5:
1) Acetyl-CoA <=> Acetyl phosphate. Acetyl-CoA + Orthophosphate <=> CoA + Acetyl phosphate (R00230, EC 2.3.1.8). Catalysed by phosphate acetyltransferase: ELQ87_12535.
2) Acetyl phosphate <=> Acetate. ATP + Acetate <=> ADP + Acetyl phosphate (R00315, EC 2.7.2.1). Catalysed by acetate kinase: ELQ87_12540.

Reaction sequence 6 (genes listed for only part of it):
1) Acetyl-CoA <=> Pyruvate. 2 Reduced ferredoxin + Acetyl-CoA + CO2 + 2 H+ <=> 2 Oxidized ferredoxin + Pyruvate + CoA (R01196, EC 1.2.7.11). Catalysed by 2-oxoglutarate/2-oxoacid ferredoxin oxidoreductase subunit alpha: ELQ87_16220; 2-oxoglutarate/2-oxoacid ferredoxin oxidoreductase subunit beta: ELQ87_16225.
2) Pyruvate <=> Phosphoenolpyruvate. ATP + Pyruvate + Orthophosphate <=> AMP + Phosphoenolpyruvate + Diphosphate (R00206, EC 2.7.9.1). Catalysed by pyruvate, orthophosphate dikinase: ELQ87_26965.
3) Phosphoenolpyruvate <=> Oxaloacetate. Orthophosphate + Oxaloacetate <=> H2O + Phosphoenolpyruvate + CO2 (R00345, EC 4.1.1.31). Catalysed by phosphoenolpyruvate carboxylase: ELQ87_22845.
  Alternative to steps 2-3: Pyruvate <=> Oxaloacetate. ATP + Pyruvate + HCO3- <=> ADP + Orthophosphate + Oxaloacetate (R00344, EC 6.4.1.1). Catalysed by pyruvate carboxylase: ELQ87_33815.
4) Oxaloacetate <=> (S)-Malate. Reaction R00342 (ELQ87_15340), as in step 8 of reaction sequence 3.
5) (S)-Malate <=> Fumarate. Reaction R01082 (ELQ87_14110, ELQ87_14115), as in step 7 of reaction sequence 3.
6) Fumarate <=> Succinate. Reaction R02164 (ELQ87_04205, ELQ87_13920, ELQ87_15110, ELQ87_04200, ELQ87_13925, ELQ87_15115, ELQ87_04210, sdhC, ELQ87_15105), as in step 6 of reaction sequence 3.
7) Succinate <=> Succinyl-CoA. ATP + Succinate + CoA <=> ADP + Orthophosphate + Succinyl-CoA (R00405, EC 6.2.1.5). Catalysed by succinyl-CoA synthetase alpha subunit: sucD (ELQ87_06270), sucD (ELQ87_15400); succinyl-CoA synthetase beta subunit: ELQ87_06275, ELQ87_15405.
8) Succinyl-CoA <=> 2-Oxoglutarate. 2 Reduced ferredoxin + Succinyl-CoA + CO2 + 2 H+ <=> 2 Oxidized ferredoxin + 2-Oxoglutarate + CoA (R01197, EC 1.2.7.11, 1.2.7.3). Catalysed by 2-oxoglutarate/2-oxoacid ferredoxin oxidoreductase subunit alpha: ELQ87_16220; 2-oxoglutarate/2-oxoacid ferredoxin oxidoreductase subunit beta: ELQ87_16225.
9) 2-Oxoglutarate <=> Isocitrate. Isocitrate + NADP+ <=> 2-Oxoglutarate + CO2 + NADPH + H+ (R00267, EC 1.1.1.42). Catalysed by isocitrate dehydrogenase: ELQ87_04510.
10) Isocitrate <=> cis-Aconitate. Isocitrate <=> cis-Aconitate + H2O (R01900, EC 4.2.1.3). Catalysed by aconitate hydratase A / 2-methylisocitrate dehydratase: acnA.
11) cis-Aconitate <=> Citrate. Citrate <=> cis-Aconitate + H2O (R01325, EC 4.2.1.3). Catalysed by aconitate hydratase A / 2-methylisocitrate dehydratase: acnA.
12) Citrate <=> (3S)-Citryl-CoA. Reaction R01322. No gene is listed for this step.
13) (3S)-Citryl-CoA <=> Oxaloacetate + Acetyl-CoA. Reaction R00354. No gene is listed for this step.

Reaction sequence 7 (genes listed for only part of it):
1) CO2 + D-Ribulose 1,5-bisphosphate <=> 3-Phospho-D-glycerate. Reaction R00024. No gene is listed for this step.
2) 3-Phospho-D-glycerate <=> 3-Phospho-D-glyceroyl phosphate. ATP + 3-Phospho-D-glycerate <=> ADP + 3-Phospho-D-glyceroyl phosphate (R01512, EC 2.7.2.3). Catalysed by phosphoglycerate kinase: ELQ87_29785.
3) 3-Phospho-D-glyceroyl phosphate <=> D-Glyceraldehyde 3-phosphate. D-Glyceraldehyde 3-phosphate + Orthophosphate + NAD+ <=> 3-Phospho-D-glyceroyl phosphate + NADH + H+ (R01061, EC 1.2.1.12). Catalysed by glyceraldehyde 3-phosphate dehydrogenase (phosphorylating): gap (ELQ87_29780), ELQ87_35945, gap (ELQ87_37735).
4) D-Glyceraldehyde 3-phosphate <=> Glycerone phosphate (R01015, EC 5.3.1.1). Catalysed by triosephosphate isomerase (TIM): ELQ87_29790, ELQ87_37475.
5) D-Glyceraldehyde 3-phosphate + Glycerone phosphate <=> D-Fructose 1,6-bisphosphate. D-Fructose 1,6-bisphosphate <=> Glycerone phosphate + D-Glyceraldehyde 3-phosphate (R01068, EC 4.1.2.13). Catalysed by fructose-bisphosphate aldolase, class II: ELQ87_18150, ELQ87_35800.
6) D-Fructose 1,6-bisphosphate <=> D-Fructose 6-phosphate. D-Fructose 1,6-bisphosphate + H2O <=> D-Fructose 6-phosphate + Orthophosphate (R00762, EC 3.1.3.11). Catalysed by fructose-1,6-bisphosphatase II: glpX (ELQ87_14095).
7) D-Fructose 6-phosphate + D-Glyceraldehyde 3-phosphate <=> D-Erythrose 4-phosphate + D-Xylulose 5-phosphate. Reaction R01067 (ELQ87_00350, ELQ87_01135, ELQ87_29835), as in step 8 of reaction sequence 1.
8) D-Erythrose 4-phosphate + Glycerone phosphate <=> Sedoheptulose 1,7-bisphosphate. Sedoheptulose 1,7-bisphosphate <=> Glycerone phosphate + D-Erythrose 4-phosphate (R01829, EC 4.1.2.13). Catalysed by fructose-bisphosphate aldolase, class II: ELQ87_18150, ELQ87_35800.
9) From the product of step 7: D-Erythrose 4-phosphate + D-Fructose 6-phosphate <=> Sedoheptulose 7-phosphate + D-Glyceraldehyde 3-phosphate. Reaction R08575 (tal), as in step 7 of reaction sequence 1.
10) From the product of step 8: Sedoheptulose 1,7-bisphosphate <=> Sedoheptulose 7-phosphate. Reaction R01845. No gene is listed for this step.
11) Sedoheptulose 7-phosphate + D-Glyceraldehyde 3-phosphate <=> D-Ribose 5-phosphate + D-Xylulose 5-phosphate. Reaction R01641 (ELQ87_00350, ELQ87_01135, ELQ87_29835), as in step 6 of reaction sequence 1.
12) D-Ribose 5-phosphate <=> D-Ribulose 5-phosphate. Reaction R01056 (ELQ87_26200, ELQ87_35820), as in step 5 of reaction sequence 1.
13) From the product of step 11: D-Xylulose 5-phosphate <=> D-Ribulose 5-phosphate. Reaction R01529 (rpe), as in step 4 of reaction sequence 1.
14) D-Ribulose 5-phosphate <=> D-Ribulose 1,5-bisphosphate. Reaction R01523. No gene is listed for this step.

Reaction sequence 8 (genes listed for only part of it):
1) L-Lysine <=> 5-Aminopentanamide. L-Lysine + Oxygen <=> 5-Aminopentanamide + CO2 + H2O (R00449, EC 1.13.12.2). Catalysed by lysine 2-monooxygenase: ELQ87_32500.
2) 5-Aminopentanamide <=> 5-Aminopentanoate. 5-Aminopentanamide + H2O <=> 5-Aminopentanoate + Ammonia (R02273, EC 3.5.1.30). Catalysed by 5-aminopentanamidase: ELQ87_00535, ELQ87_32495.
3) 5-Aminopentanoate <=> 5-Oxopentanoate. 5-Aminopentanoate + 2-Oxoglutarate <=> 5-Oxopentanoate + L-Glutamate (R02274, EC 2.6.1.48). Catalysed by 4-aminobutyrate aminotransferase / (S)-3-amino-2-methylpropionate transaminase / 5-aminovalerate transaminase: gabT (ELQ87_11290).
4) 5-Oxopentanoate <=> Glutarate. 5-Oxopentanoate + NAD+ + H2O <=> Glutarate + NADH + H+ (R02401, EC 1.2.1.20). Catalysed by succinate-semialdehyde dehydrogenase / glutarate-semialdehyde dehydrogenase: ELQ87_15560, ELQ87_17580, ELQ87_33755, ELQ87_37875.
5) Glutarate + 2-Oxoglutarate <=> (S)-2-Hydroxyglutarate + Succinate. Reaction R12216. No gene is listed for this step.
6) (S)-2-Hydroxyglutarate <=> 2-Oxoglutarate. (S)-2-Hydroxyglutarate + Quinone <=> 2-Oxoglutarate + Hydroquinone (R12217, EC 1.1.5.13). Catalysed by (S)-2-hydroxyglutarate dehydrogenase: ELQ87_20345.
7) From the product of step 4: Glutarate <=> Glutaryl-CoA. Reaction R13035. No gene is listed for this step.
8) Glutaryl-CoA <=> Crotonoyl-CoA. Glutaryl-CoA + Electron-transferring flavoprotein <=> Crotonoyl-CoA + Reduced electron-transferring flavoprotein + CO2 (R02488, EC 1.3.8.6). Catalysed by glutaryl-CoA dehydrogenase: ELQ87_30865.
9) Crotonoyl-CoA <=> (S)-3-Hydroxybutanoyl-CoA. (S)-3-Hydroxybutanoyl-CoA <=> Crotonoyl-CoA + H2O (R03026, EC 4.2.1.17). Catalysed by enoyl-CoA hydratase: ELQ87_02250, ELQ87_12380; 3-hydroxyacyl-CoA dehydrogenase / enoyl-CoA hydratase / 3-hydroxybutyryl-CoA epimerase: ELQ87_03895, ELQ87_05460.
10) (S)-3-Hydroxybutanoyl-CoA <=> Acetoacetyl-CoA. (S)-3-Hydroxybutanoyl-CoA + NAD+ <=> Acetoacetyl-CoA + NADH + H+ (R01975, EC 1.1.1.35). Catalysed by 3-hydroxyacyl-CoA dehydrogenase / enoyl-CoA hydratase / 3-hydroxybutyryl-CoA epimerase: ELQ87_03895, ELQ87_05460.
11) Acetoacetyl-CoA <=> Acetyl-CoA. 2 Acetyl-CoA <=> CoA + Acetoacetyl-CoA (R00238, EC 2.3.1.16, 2.3.1.9). Catalysed by acetyl-CoA C-acetyltransferase: ELQ87_03900, ELQ87_05465, ELQ87_12675, ELQ87_16700, ELQ87_23055, ELQ87_27610, ELQ87_29230, ELQ87_36535; acetyl-CoA acyltransferase: ELQ87_27610, ELQ87_29230, ELQ87_09095.

Reaction sequence 9 (genes listed for only part of it):
1) Phenylacetic acid <=> Phenylacetyl-CoA. ATP + Phenylacetic acid + CoA <=> AMP + Diphosphate + Phenylacetyl-CoA (R02539, EC 6.2.1.30). Catalysed by phenylacetate-CoA ligase: paaF (ELQ87_36505).
2) Phenylacetyl-CoA <=> 2-(1,2-Epoxy-1,2-dihydrophenyl)acetyl-CoA. Phenylacetyl-CoA + Oxygen + NADPH + H+ <=> 2-(1,2-Epoxy-1,2-dihydrophenyl)acetyl-CoA + H2O + NADP+ (R09838, EC 1.14.13.149). Catalysed by ring-1,2-phenylacetyl-CoA epoxidase subunit PaaA: ELQ87_18985; ring-1,2-phenylacetyl-CoA epoxidase subunit PaaB: ELQ87_18990; ring-1,2-phenylacetyl-CoA epoxidase subunit PaaC: paaI (ELQ87_18995); ring-1,2-phenylacetyl-CoA epoxidase subunit PaaD: paaJ (ELQ87_19000); ring-1,2-phenylacetyl-CoA epoxidase subunit PaaE: ELQ87_19005.
3) 2-(1,2-Epoxy-1,2-dihydrophenyl)acetyl-CoA <=> 2-Oxepin-2(3H)-ylideneacetyl-CoA (R09837, EC 5.3.3.18). Catalysed by 2-(1,2-epoxy-1,2-dihydrophenyl)acetyl-CoA isomerase: ELQ87_13715, ELQ87_22015.
4) 2-Oxepin-2(3H)-ylideneacetyl-CoA <=> 3-Oxo-5,6-dehydrosuberyl-CoA semialdehyde. Reaction R09836. No gene is listed for this step.
5) 3-Oxo-5,6-dehydrosuberyl-CoA semialdehyde <=> 3-Oxo-5,6-dehydrosuberyl-CoA. Reaction R09820. No gene is listed for this step.
6) 3-Oxo-5,6-dehydrosuberyl-CoA <=> 5-Carboxy-2-pentenoyl-CoA. 3-Oxo-5,6-dehydrosuberyl-CoA + CoA <=> 5-Carboxy-2-pentenoyl-CoA + Acetyl-CoA (R09839, EC 2.3.1.223). Catalysed by 2-(1,2-epoxy-1,2-dihydrophenyl)acetyl-CoA isomerase: ELQ87_13715, ELQ87_22015.
7) 5-Carboxy-2-pentenoyl-CoA <=> (3S)-3-Hydroxyadipyl-CoA. 5-Carboxy-2-pentenoyl-CoA + H2O <=> (3S)-3-Hydroxyadipyl-CoA (R06942, EC 4.2.1.17). Catalysed by enoyl-CoA hydratase: ELQ87_02250, ELQ87_12380; 3-hydroxyacyl-CoA dehydrogenase / enoyl-CoA hydratase / 3-hydroxybutyryl-CoA epimerase: ELQ87_03895, ELQ87_05460.
8) (3S)-3-Hydroxyadipyl-CoA <=> 3-Oxoadipyl-CoA. (3S)-3-Hydroxyadipyl-CoA + NAD+ <=> 3-Oxoadipyl-CoA + NADH + H+ (R06941, EC 1.1.1.157, 1.1.1.35). Catalysed by 3-hydroxybutyryl-CoA dehydrogenase: ELQ87_06705, ELQ87_12745, ELQ87_18960, ELQ87_31770; 3-hydroxyacyl-CoA dehydrogenase / enoyl-CoA hydratase / 3-hydroxybutyryl-CoA epimerase: ELQ87_03895, ELQ87_05460.
9) 3-Oxoadipyl-CoA <=> Succinyl-CoA. Succinyl-CoA + Acetyl-CoA <=> CoA + 3-Oxoadipyl-CoA (R00829, EC 2.3.1.16). Catalysed by acetyl-CoA acyltransferase: ELQ87_27610, ELQ87_29230, ELQ87_09095.

Reaction sequence 10:
1) 5-Amino-6-(1-D-ribitylamino)uracil <=> 5-Amino-5-(4-hydroxybenzyl)-6-(D-ribitylimino)-5,6-dihydrouracil. 5-Amino-6-(1-D-ribitylamino)uracil + L-Tyrosine + S-Adenosyl-L-methionine <=> 5-Amino-5-(4-hydroxybenzyl)-6-(D-ribitylimino)-5,6-dihydrouracil + Iminoglycine + L-Methionine + 5'-Deoxyadenosine (R12161, EC 2.5.1.147). Catalysed by FO synthase: ELQ87_22200.
2) 5-Amino-5-(4-hydroxybenzyl)-6-(D-ribitylimino)-5,6-dihydrouracil <=> 7,8-Didemethyl-8-hydroxy-5-deazariboflavin. 5-Amino-5-(4-hydroxybenzyl)-6-(D-ribitylimino)-5,6-dihydrouracil + S-Adenosyl-L-methionine <=> 7,8-Didemethyl-8-hydroxy-5-deazariboflavin + Ammonia + L-Methionine + 5'-Deoxyadenosine (R12162, EC 4.3.1.32). Catalysed by FO synthase: ELQ87_22200.
3) New starting compound: (2S)-2-Phospholactate <=> (2S)-Lactyl-2-diphospho-5'-guanosine. (2S)-2-Phospholactate + GTP <=> (2S)-Lactyl-2-diphospho-5'-guanosine + Diphosphate (R09397, EC 2.7.7.68). Catalysed by 2-phospho-L-lactate/phosphoenolpyruvate guanylyltransferase: cofC (ELQ87_11795).
4) (2S)-Lactyl-2-diphospho-5'-guanosine + 7,8-Didemethyl-8-hydroxy-5-deazariboflavin <=> Coenzyme F420-0. 7,8-Didemethyl-8-hydroxy-5-deazariboflavin + (2S)-Lactyl-2-diphospho-5'-guanosine <=> Coenzyme F420-0 + GMP (R09398, EC 2.7.8.28). Catalysed by LPPG:FO 2-phospho-L-lactate transferase: ELQ87_23320.
5) Coenzyme F420-0 <=> Coenzyme F420-1. Coenzyme F420-0 + GTP + L-Glutamate <=> Coenzyme F420-1 + GDP + Orthophosphate (R09399, EC 6.3.2.31). Catalysed by dehydro coenzyme F420 reductase / coenzyme F420-0:L-glutamate ligase / coenzyme F420-1:gamma-L-glutamate ligase: ELQ87_23315.
6) Coenzyme F420-1 <=> Coenzyme F420. Coenzyme F420-1 + GTP + L-Glutamate <=> Coenzyme F420 + GDP + Orthophosphate (R09400, EC 6.3.2.34). Catalysed by dehydro coenzyme F420 reductase / coenzyme F420-0:L-glutamate ligase / coenzyme F420-1:gamma-L-glutamate ligase: ELQ87_23315.

Reaction sequence 11 (genes listed for only part of it):
1) L-Lysine <=> Cadaverine. L-Lysine <=> Cadaverine + CO2 (R00462, EC 4.1.1.18). Catalysed by lysine decarboxylase: desA (ELQ87_24655).
2) Cadaverine <=> 5-Aminopentanal. Cadaverine + 2-Oxoglutarate <=> 5-Aminopentanal + L-Glutamate (R12214, EC 2.6.1.82). Catalysed by putrescine aminotransferase: ELQ87_38105.
3) 5-Aminopentanal <=> 5-Aminopentanoate. Reaction R12215. No gene is listed for this step.
4) 5-Aminopentanoate <=> 5-Oxopentanoate. Reaction R02274 (gabT), as in step 3 of reaction sequence 8.
5) 5-Oxopentanoate <=> Glutarate. Reaction R02401 (ELQ87_15560, ELQ87_17580, ELQ87_33755, ELQ87_37875), as in step 4 of reaction sequence 8.
6) Glutarate + 2-Oxoglutarate <=> (S)-2-Hydroxyglutarate + Succinate. Reaction R12216. No gene is listed for this step.
7) (S)-2-Hydroxyglutarate <=> 2-Oxoglutarate. Reaction R12217 (ELQ87_20345), as in step 6 of reaction sequence 8.

Reaction sequence 12 (genes listed for only part of it):
1) D-Gluconic acid <=> 2-Dehydro-3-deoxy-D-gluconate. Reaction R01538. No gene is listed for this step.
2) 2-Dehydro-3-deoxy-D-gluconate <=> 2-Dehydro-3-deoxy-6-phospho-D-gluconate. ATP + 2-Dehydro-3-deoxy-D-gluconate <=> ADP + 2-Dehydro-3-deoxy-6-phospho-D-gluconate (R01541, EC 2.7.1.45). Catalysed by 2-dehydro-3-deoxygluconokinase: ELQ87_14330.
3) 2-Dehydro-3-deoxy-6-phospho-D-gluconate <=> D-Glyceraldehyde 3-phosphate + Pyruvate (R05605, EC 4.1.2.14). Catalysed by 2-dehydro-3-deoxyphosphogluconate aldolase / (4S)-4-hydroxy-2-oxoglutarate aldolase: eda (ELQ87_27850).
4) D-Glyceraldehyde 3-phosphate <=> 3-Phospho-D-glyceroyl phosphate. Reaction R01061 (gap, ELQ87_35945), as in step 3 of reaction sequence 7.
5) 3-Phospho-D-glyceroyl phosphate <=> 3-Phospho-D-glycerate. Reaction R01512 (ELQ87_29785), as in step 2 of reaction sequence 7.

Further reactions:
  Acetyl-CoA <=> Malonyl-CoA. ATP + Acetyl-CoA + HCO3- <=> ADP + Orthophosphate + Malonyl-CoA (R00742, EC 6.4.1.2). Catalysed by acetyl-CoA/propionyl-CoA/long-chain acyl-CoA carboxylase, biotin carboxylase, biotin carboxyl carrier protein: ELQ87_14690.
  3-Hydroxypropionyl-CoA <=> Propenoyl-CoA. 3-Hydroxypropionyl-CoA <=> Propenoyl-CoA + H2O (R03045, EC 4.2.1.17). Catalysed by enoyl-CoA hydratase: ELQ87_02250, ELQ87_12380; 3-hydroxyacyl-CoA dehydrogenase / enoyl-CoA hydratase / 3-hydroxybutyryl-CoA epimerase: ELQ87_03895, ELQ87_05460.
  Propanoyl-CoA <=> (S)-Methylmalonyl-CoA. ATP + Propanoyl-CoA + HCO3- <=> ADP + Orthophosphate + (S)-Methylmalonyl-CoA (R01859, EC 6.4.1.3). Catalysed by acetyl-CoA/propionyl-CoA/long-chain acyl-CoA carboxylase, biotin carboxylase, biotin carboxyl carrier protein: ELQ87_14690; propionyl-CoA/long-chain acyl-CoA carboxylase carboxyl transferase subunit: ELQ87_14665; acyl-CoA carboxylase epsilon subunit: ELQ87_14670.
  (S)-Methylmalonyl-CoA <=> (R)-Methylmalonyl-CoA. (R)-Methylmalonyl-CoA <=> (S)-Methylmalonyl-CoA (R02765, EC 5.1.99.1). Catalysed by methylmalonyl-CoA/ethylmalonyl-CoA epimerase: mce (ELQ87_12680), ELQ87_34855.
  (R)-Methylmalonyl-CoA <=> Succinyl-CoA (R00833, EC 5.4.99.2). Catalysed by methylmalonyl-CoA mutase: ELQ87_38195, ELQ87_38200.
  (2S)-Ethylmalonyl-CoA <=> (2R)-Ethylmalonyl-CoA (R09979, EC 5.1.99.1). Catalysed by methylmalonyl-CoA/ethylmalonyl-CoA epimerase: mce, ELQ87_34855.
  (2R)-Ethylmalonyl-CoA <=> (2S)-Methylsuccinyl-CoA (R09292, EC 5.4.99.63). Catalysed by ethylmalonyl-CoA mutase: ELQ87_06720.
  Oxaloacetate + Acetyl-CoA <=> Citrate. Citrate + CoA <=> Acetyl-CoA + H2O + Oxaloacetate (R00351, EC 2.3.3.1, 2.3.3.5). Catalysed by citrate synthase: ELQ87_10575, ELQ87_21770, ELQ87_24975; 2-methylcitrate synthase: ELQ87_02230.
  Isocitrate <=> Oxalosuccinate. Isocitrate + NADP+ <=> Oxalosuccinate + NADPH + H+ (R01899, EC 1.1.1.42). Catalysed by isocitrate dehydrogenase: ELQ87_04510.
  Oxalosuccinate <=> 2-Oxoglutarate. Oxalosuccinate <=> 2-Oxoglutarate + CO2 (R00268, EC 1.1.1.42). Catalysed by isocitrate dehydrogenase: ELQ87_04510.
  2-Oxoglutarate <=> L-Glutamate. L-Glutamate + NADP+ + H2O <=> 2-Oxoglutarate + Ammonia + NADPH + H+ (R00248, EC 1.4.1.13, 1.4.1.3). Catalysed by glutamate dehydrogenase (NAD(P)+): ELQ87_05265; glutamate synthase (NADPH) large chain: ELQ87_29190; glutamate synthase (NADPH) small chain: ELQ87_29195, ELQ87_29600.
  Glycine <=> L-Serine. 5,10-Methylenetetrahydrofolate + Glycine + H2O <=> Tetrahydrofolate + L-Serine (R00945, EC 2.1.2.1). Catalysed by glycine hydroxymethyltransferase: ELQ87_12220, ELQ87_12815, ELQ87_15235.

The pathway described above: Microbial metabolism in diverse environments - Streptomyces griseoviridis
KEGG pathway sgd01120
Class: Pathway map
